Pathway: Pyrimidine metabolism - Bibersteinia trehalosi USDA-ARS-USMARC-188
KEGG pathway btre00240
Organism: Bibersteinia trehalosi USDA-ARS-USMARC-188 (Prokaryotes > Bacteria > other Gammaproteobacteria > Bibersteinia)
The steps and any description are KEGG's general ones. This genome's genes are matched to them by orthology.
Class: Metabolism > Nucleotide metabolism

Pyrimidine deoxyribonucleotide biosynthesis, UDP => dTTP (module M00938, complete in this genome)
1) UDP => dUDP. dUDP + Thioredoxin disulfide + H2O <=> Thioredoxin + UDP (R02018, EC 1.17.4.1). Catalysed by ribonucleoside-diphosphate reductase alpha chain: F542_11700, F542_2930; ribonucleoside-diphosphate reductase beta chain: F542_11690, F542_2940.
2) dUDP <=> dUTP. ATP + dUDP <=> ADP + dUTP (R02331, EC 2.7.4.6). Catalysed by nucleoside-diphosphate kinase: F542_16670.
3) dUTP => dUMP. dUTP + H2O <=> dUMP + Diphosphate (R02100, EC 3.6.1.23). Catalysed by dUTP diphosphatase: F542_2530.
4) dUMP => dTMP. dUMP + 5,10-Methylenetetrahydrofolate <=> Dihydrofolate + dTMP (R02101, EC 2.1.1.45). Catalysed by thymidylate synthase: F542_14560.
5) dTMP => dTDP. ATP + dTMP <=> ADP + dTDP (R02094, EC 2.7.4.9). Catalysed by dTMP kinase: F542_19290.
6) dTDP <=> dTTP. ATP + dTDP <=> ADP + dTTP (R02093, EC 2.7.4.6). Catalysed by nucleoside-diphosphate kinase: F542_16670.

Pyrimidine ribonucleotide biosynthesis, UMP => UDP/UTP,CDP/CTP (module M00052, complete in this genome)
1) UMP <=> UDP. ATP + UMP <=> ADP + UDP (R00158, EC 2.7.4.22). Catalysed by uridylate kinase: F542_10200.
2) UDP <=> UTP. ATP + UDP <=> ADP + UTP (R00156, EC 2.7.4.6). Catalysed by nucleoside-diphosphate kinase: F542_16670.
3) UTP => CTP. ATP + UTP + Ammonia <=> ADP + Orthophosphate + CTP (R00571, EC 6.3.4.2). Catalysed by CTP synthase: F542_16160. Alternatively: ATP + UTP + L-Glutamine + H2O <=> ADP + Orthophosphate + CTP + L-Glutamate (R00573, EC 6.3.4.2). Catalysed by CTP synthase: F542_16160.
4) CTP <=> CDP. ATP + CDP <=> ADP + CTP (R00570, EC 2.7.4.6). Catalysed by nucleoside-diphosphate kinase: F542_16670.

Deoxyribonucleotide biosynthesis, ADP/GDP/CDP/UDP => dATP/dGTP/dCTP/dUTP (module M00053, complete in this genome)
1) ADP => dADP. dADP + Thioredoxin disulfide + H2O <=> Thioredoxin + ADP (R02017, EC 1.17.4.1). Catalysed by ribonucleoside-diphosphate reductase alpha chain: F542_11700, F542_2930; ribonucleoside-diphosphate reductase beta chain: F542_11690, F542_2940.
2) dADP => dATP. ATP + dADP <=> ADP + dATP (R01137, EC 2.7.4.6). Catalysed by nucleoside-diphosphate kinase: F542_16670.
3) New starting compound: GDP => dGDP. dGDP + Thioredoxin disulfide + H2O <=> GDP + Thioredoxin (R02019, EC 1.17.4.1). Catalysed by ribonucleoside-diphosphate reductase alpha chain: F542_11700, F542_2930; ribonucleoside-diphosphate reductase beta chain: F542_11690, F542_2940.
4) dGDP => dGTP. ATP + dGDP <=> ADP + dGTP (R01857, EC 2.7.4.6). Catalysed by nucleoside-diphosphate kinase: F542_16670.
5) New starting compound: CDP => dCDP. dCDP + Thioredoxin disulfide + H2O <=> Thioredoxin + CDP (R02024, EC 1.17.4.1). Catalysed by ribonucleoside-diphosphate reductase alpha chain: F542_11700, F542_2930; ribonucleoside-diphosphate reductase beta chain: F542_11690, F542_2940.
6) dCDP <=> dCTP. ATP + dCDP <=> ADP + dCTP (R02326, EC 2.7.4.6). Catalysed by nucleoside-diphosphate kinase: F542_16670.
7) New starting compound: UDP => dUDP. Reaction R02018 (F542_11700, F542_2930, F542_11690, F542_2940), as in step 1 of module M00938.
8) dUDP <=> dUTP. Reaction R02331 (F542_16670), as in step 2 of module M00938.

De novo pyrimidine biosynthesis, glutamine (+ PRPP) => UMP (module M00051, partly present)
1) L-Glutamine => Carbamoyl phosphate. 2 ATP + L-Glutamine + HCO3- + H2O <=> 2 ADP + Orthophosphate + L-Glutamate + Carbamoyl phosphate (R00575, EC 6.3.5.5). Catalysed by carbamoyl-phosphate synthase large subunit: F542_3020; carbamoyl-phosphate synthase small subunit: F542_3030.
2) Carbamoyl phosphate => N-Carbamoyl-L-aspartate. Reaction R01397. No gene is listed for this step.
3) N-Carbamoyl-L-aspartate <=> (S)-Dihydroorotate. Reaction R01993. No gene is listed for this step.
4) (S)-Dihydroorotate <=> Orotate. (S)-Dihydroorotate + Fumarate <=> Orotate + Succinate (R01867, EC 1.3.98.1). Catalysed by dihydroorotate dehydrogenase (fumarate): F542_4910. Alternatively: (S)-Dihydroorotate + Quinone <=> Orotate + Hydroquinone (R01868, EC 1.3.5.2). Catalysed by dihydroorotate dehydrogenase: F542_12130.
5) Orotate + 5-Phospho-alpha-D-ribose 1-diphosphate <=> Orotidine 5'-phosphate. Orotidine 5'-phosphate + Diphosphate <=> Orotate + 5-Phospho-alpha-D-ribose 1-diphosphate (R01870, EC 2.4.2.10). Catalysed by orotate phosphoribosyltransferase: F542_5540.
6) Orotidine 5'-phosphate => UMP. Orotidine 5'-phosphate <=> UMP + CO2 (R00965, EC 4.1.1.23). Catalysed by orotidine-5'-phosphate decarboxylase: F542_10820.

Further reactions
3-Oxopropanoate => 3-Hydroxypropanoate. 3-Hydroxypropanoate + NADP+ <=> 3-Oxopropanoate + NADPH + H+ (R09289, EC 1.1.1.-). Catalysed by 3-hydroxy acid dehydrogenase / malonic semialdehyde reductase: F542_13080.
Uracil => UMP. UMP + Diphosphate <=> Uracil + 5-Phospho-alpha-D-ribose 1-diphosphate (R00966, EC 2.4.2.9). Catalysed by uracil phosphoribosyltransferase: F542_6900.
UMP => Uridine. UMP + H2O <=> Uridine + Orthophosphate (R00963, EC 3.1.3.5, 3.1.3.-). Catalysed by 5'/3'-nucleotidase: F542_2040; pyrimidine 5'-nucleotidase: F542_6670; 5'-nucleotidase / UDP-sugar diphosphatase: F542_9520.
Uridine => UMP. ATP + Uridine <=> ADP + UMP (R00964, EC 2.7.1.48). Catalysed by uridine kinase: F542_9850.
UMP => Uracil. UMP + H2O <=> Uracil + D-Ribose 5-phosphate (R12955, EC 3.2.2.10). Catalysed by pyrimidine/purine-5'-nucleotide nucleosidase: F542_3130.
Uridine => UMP. UTP + Uridine <=> UDP + UMP (R00967). Catalysed by uridine kinase: F542_9850.
Uridine => UMP. GTP + Uridine <=> GDP + UMP (R00968, EC 2.7.1.48). Catalysed by uridine kinase: F542_9850.
Uridine => UMP. ITP + Uridine <=> IDP + UMP (R00970). Catalysed by uridine kinase: F542_9850.
Uridine => Uracil. Uridine + H2O <=> Uracil + D-Ribose (R01080, EC 3.2.2.3). Catalysed by inosine/uridine nucleosidase: F542_2600.
Uridine <=> Uracil. Uridine + Orthophosphate <=> Uracil + alpha-D-Ribose 1-phosphate (R01876, EC 2.4.2.3). Catalysed by uridine phosphorylase: F542_1150.
Uridine => UMP. dGTP + Uridine <=> dGDP + UMP (R01880). Catalysed by uridine kinase: F542_9850.
Uridine => UMP. dTTP + Uridine <=> dTDP + UMP (R02097). Catalysed by uridine kinase: F542_9850.
Uridine => UMP. dCTP + Uridine <=> dCDP + UMP (R02327). Catalysed by uridine kinase: F542_9850.
Uridine => UMP. dUTP + Uridine <=> dUDP + UMP (R02332). Catalysed by uridine kinase: F542_9850.
dUMP => dUDP. ATP + dUMP <=> ADP + dUDP (R02098, EC 2.7.4.9). Catalysed by dTMP kinase: F542_19290.
dUMP => Deoxyuridine. dUMP + H2O <=> Deoxyuridine + Orthophosphate (R02102, EC 3.1.3.5, 3.1.3.-). Catalysed by 5'/3'-nucleotidase: F542_2040; pyrimidine 5'-nucleotidase: F542_6670; 5'-nucleotidase / UDP-sugar diphosphatase: F542_9520.
Deoxyuridine => dUMP. ATP + Deoxyuridine <=> ADP + dUMP (R02099, EC 2.7.1.21). Catalysed by thymidine kinase: F542_9400.
Deoxyuridine <=> Uracil. Deoxyuridine + Orthophosphate <=> Uracil + 2-Deoxy-D-ribose 1-phosphate (R02484, EC 2.4.2.3). Catalysed by uridine phosphorylase: F542_1150.
dTMP => Thymidine. dTMP + H2O <=> Thymidine + Orthophosphate (R01569, EC 3.1.3.5, 3.1.3.-). Catalysed by 5'/3'-nucleotidase: F542_2040; pyrimidine 5'-nucleotidase: F542_6670; 5'-nucleotidase / UDP-sugar diphosphatase: F542_9520.
Thymidine => dTMP. ATP + Thymidine <=> ADP + dTMP (R01567, EC 2.7.1.21). Catalysed by thymidine kinase: F542_9400.
dTMP => Thymine. dTMP + H2O <=> Thymine + 2-Deoxy-D-ribose 1-phosphate (R12956, EC 3.2.2.10). Catalysed by pyrimidine/purine-5'-nucleotide nucleosidase: F542_3130.
dTTP => dTMP. dTTP + H2O <=> dTMP + Diphosphate (R11323, EC 3.6.1.9). Catalysed by nucleoside triphosphate diphosphatase: F542_9260.
UTP => UMP. UTP + H2O <=> UMP + Diphosphate (R00662, EC 3.6.1.9). Catalysed by nucleoside triphosphate diphosphatase: F542_9260.
UTP => dUTP. UTP + Formate <=> dUTP + CO2 + H2O (R11635, EC 1.1.98.6). Catalysed by ribonucleoside-triphosphate reductase (formate): F542_12400.
CTP => CMP. CTP + H2O <=> CMP + Diphosphate (R00515, EC 3.6.1.9). Catalysed by nucleoside triphosphate diphosphatase: F542_9260.
CMP => Cytosine. CMP + H2O <=> Cytosine + D-Ribose 5-phosphate (R00510, EC 3.2.2.10). Catalysed by pyrimidine/purine-5'-nucleotide nucleosidase: F542_3130.
Cytidine => CMP. ATP + Cytidine <=> ADP + CMP (R00513, EC 2.7.1.48). Catalysed by uridine kinase: F542_9850.
CMP => Cytidine. CMP + H2O <=> Cytidine + Orthophosphate (R00511, EC 3.1.3.5, 3.1.3.-). Catalysed by 5'/3'-nucleotidase: F542_2040; pyrimidine 5'-nucleotidase: F542_6670; 5'-nucleotidase / UDP-sugar diphosphatase: F542_9520.
Cytidine => CMP. UTP + Cytidine <=> UDP + CMP (R00516). Catalysed by uridine kinase: F542_9850.
CMP <=> CDP. ATP + CMP <=> ADP + CDP (R00512, EC 2.7.4.25). Catalysed by CMP/dCMP kinase: F542_10770.
dCMP => Deoxycytidine. dCMP + H2O <=> Deoxycytidine + Orthophosphate (R01664, EC 3.1.3.5, 3.1.3.-). Catalysed by 5'/3'-nucleotidase: F542_2040; pyrimidine 5'-nucleotidase: F542_6670; 5'-nucleotidase / UDP-sugar diphosphatase: F542_9520.
dCMP <=> dCDP. ATP + dCMP <=> ADP + dCDP (R01665, EC 2.7.4.25). Catalysed by CMP/dCMP kinase: F542_10770.
2'-Deoxy-5-hydroxymethylcytidine-5'-diphosphate => 2'-Deoxy-5-hydroxymethylcytidine-5'-triphosphate. 2'-Deoxy-5-hydroxymethylcytidine-5'-diphosphate + ATP <=> 2'-Deoxy-5-hydroxymethylcytidine-5'-triphosphate + ADP (R00139, EC 2.7.4.6). Catalysed by nucleoside-diphosphate kinase: F542_16670.
Deoxycytidine => Deoxyuridine. Deoxycytidine + H2O <=> Deoxyuridine + Ammonia (R02485, EC 3.5.4.5). Catalysed by cytidine deaminase: F542_19930.
dCTP => dUTP. dCTP + H2O <=> dUTP + Ammonia (R02325, EC 3.5.4.13). Catalysed by dCTP deaminase: F542_9860.
Cytidine => CMP. GTP + Cytidine <=> GDP + CMP (R00517, EC 2.7.1.48). Catalysed by uridine kinase: F542_9850.
Cytidine => CMP. dATP + Cytidine <=> dADP + CMP (R01548). Catalysed by uridine kinase: F542_9850.
Cytidine => Uridine. Cytidine + H2O <=> Uridine + Ammonia (R01878, EC 3.5.4.5). Catalysed by cytidine deaminase: F542_19930.
Cytidine => CMP. dGTP + Cytidine <=> dGDP + CMP (R02091). Catalysed by uridine kinase: F542_9850.
Cytidine => CMP. dCTP + Cytidine <=> dCDP + CMP (R02371). Catalysed by uridine kinase: F542_9850.
Cytidine => CMP. dUTP + Cytidine <=> dUDP + CMP (R02372). Catalysed by uridine kinase: F542_9850.
CTP => dCTP. CTP + Formate <=> dCTP + CO2 + H2O (R11636, EC 1.1.98.6). Catalysed by ribonucleoside-triphosphate reductase (formate): F542_12400.
2',3'-Cyclic UMP => 3'-UMP. 2',3'-Cyclic UMP + H2O <=> 3'-UMP (R03538, EC 3.1.4.16). Catalysed by 2',3'-cyclic-nucleotide 2'-phosphodiesterase / 3'-nucleotidase: F542_19010, F542_9970.
3'-UMP => Uridine. 3'-UMP + H2O <=> Uridine + Orthophosphate (R01877, EC 3.1.3.6). Catalysed by 2',3'-cyclic-nucleotide 2'-phosphodiesterase / 3'-nucleotidase: F542_19010, F542_9970; 5'/3'-nucleotidase: F542_2040.
2',3'-Cyclic CMP => 3'-CMP. 2',3'-Cyclic CMP + H2O <=> 3'-CMP (R03929, EC 3.1.4.16). Catalysed by 2',3'-cyclic-nucleotide 2'-phosphodiesterase / 3'-nucleotidase: F542_19010, F542_9970.
3'-CMP => Cytidine. 3'-CMP + H2O <=> Cytidine + Orthophosphate (R02370, EC 3.1.3.6). Catalysed by 2',3'-cyclic-nucleotide 2'-phosphodiesterase / 3'-nucleotidase: F542_19010, F542_9970; 5'/3'-nucleotidase: F542_2040.

Modules complete in this genome
Pyrimidine ribonucleotide biosynthesis, UMP => UDP/UTP,CDP/CTP (M00052)
Deoxyribonucleotide biosynthesis, ADP/GDP/CDP/UDP => dATP/dGTP/dCTP/dUTP (M00053)
Pyrimidine deoxyribonucleotide biosynthesis, UDP => dTTP (M00938)
